One subsystem of Rhodopseudomonas_palustris_CGA009 (jacksoncomes/CGA009_PHA_Modeling), a genome-scale metabolic model of Rhodopseudomonas palustris CGA009: 7 reactions and 10 genes.

- D-Alanyl-D-alanine + ATP + UDP-N-acetylmuramoyl-L-alanyl-gamma-D-glutamyl-L-lysine => ADP + H + Orthophosphate + UDPMurAc(oyl-L-Ala-D-gamma-Glu-L-Lys-D-Ala-D-Ala) in the cytosol. UDP-N-acetylmuramoyl-L-alanyl-D-glutamyl-L-lysine:alanyl-D-alanine ligase (ADP-forming) (EC 6.3.2.10), encoded by RPA3534.
- di-trans,poly-cis-Undecaprenylphosphate + UDPMurAc(oyl-L-Ala-D-gamma-Glu-L-Lys-D-Ala-D-Ala) <=> MurAc(oyl-L-Ala-D-gamma-Glu-L-Lys-D-Ala-D-Ala)-diphospho- + UMP in the cytosol. UDPMurAc(oyl-L-Ala-D-gamma-Glu-L-Lys-D-Ala-D-Ala)undecaprenyl- (EC 2.7.8.13), encoded by RPA3533.
- MurAc(oyl-L-Ala-D-gamma-Glu-L-Lys-D-Ala-D-Ala)-diphospho- + UDP-N-acetyl-D-glucosamine <=> 2 H + Undecaprenyl-diphospho-N-acetylmuramoyl-(N-acetylglucosamine)-L-alanyl-gamma-D-glutamyl-L-lysyl-D-alanyl-D-alanine + UDP in the cytosol. UDP-N-acetylglucosamine-N-acetylmuramyl-(pentapeptide)pyrophosphoryl-undecaprenol N-acetylglucosamine transferase (EC 2.4.1.227), encoded by RPA3530.
- H2O + di-trans,poly-cis-Undecaprenyldiphosphate => H + Orthophosphate + di-trans,poly-cis-Undecaprenylphosphate in the cytosol. Undecaprenyl-diphosphate phosphohydrolase (EC 3.6.1.27), encoded by RPA0044.
- di-trans,poly-cis-Undecaprenylphosphate + UDP-N-acetylmuramoyl-L-alanyl-D-glutamyl-6-carboxy-L-lysyl-D-alanyl-D-alanine => 4 H + Undecaprenyl-diphospho-N-acetylmuramoyl-L-alanyl-D-glutamyl-meso- + UMP in the cytosol. UDPMurAc(oyl-L-Ala-D-gamma-Glu-L-Lys-D-Ala-D-Ala)undecaprenyl- (EC 2.7.8.13), encoded by RPA3533.
- UDP-N-acetyl-D-glucosamine + Undecaprenyl-diphospho-N-acetylmuramoyl-L-alanyl-D-glutamyl-meso- <=> H + Undecaprenyl-diphospho-N-acetylmuramoyl-(N-acetylglucosamine)-L-alanyl-Dglutamyl-meso-2,6-diaminopimeloyl-D-alanyl-D-alanine + UDP in the cytosol. UDP-N-acetylglucosamine-N-acetylmuramyl-(pentapeptide)pyrophosphoryl-undecaprenol N-acetylglucosamine transferase (EC 2.4.1.227), encoded by RPA3530.
- Undecaprenyl-diphospho-N-acetylmuramoyl-(N-acetylglucosamine)-L-alanyl-Dglutamyl-meso-2,6-diaminopimeloyl-D-alanyl-D-alanine => H + [GlcNAc-(1->4)-Mur2Ac(oyl-L-Ala-g-D-Glu-A2pm-D-Ala-D-Ala)]n- + di-trans,poly-cis-Undecaprenyldiphosphate in the cytosol. peptidoglycan glycosyltransferase (EC 2.4.1.129), encoded by (RPA0525) or (RPA1867) or (RPA2452) or (RPA2554) or (RPA2774) or (RPA3563).

Subsystem: Peptidoglycan biosynthesis